Lactobacillus_mucosae (ChildrenGutMicrobialGEMs): Glycolysis / Gluconeogenesis
Organism: Limosilactobacillus mucosae
15 reactions.

1. 2-Phospho-D-glycerate hydro-lyase, EC 4.2.1.11
   2-Phospho-D-glycerate <-> H2O + Phosphoenolpyruvate  (cyrosol)

2. alpha-D-Glucose 1-epimerase, EC 5.1.3.3
   D-Glucose <-> beta-D-Glucose  (cyrosol)

3. ATP:D-glucose 6-phosphotransferase, EC 2.7.1.1
   ATP + beta-D-Glucose <-> ADP + beta-D-Glucose 6-phosphate  (cyrosol)

4. beta-D-Glucose 6-phosphate ketol-isomerase, EC 5.3.1.9
   beta-D-Glucose 6-phosphate <-> D-fructose-6-phosphate  (cyrosol)

5. alpha-D-Glucose 6-phosphate ketol-isomerase, EC 5.1.3.15
   D-glucose-6-phosphate <-> beta-D-Glucose 6-phosphate  (cyrosol)

6. (S)-Lactate:NAD+ oxidoreductase, EC 1.1.1.27
   NAD + L-Lactate <-> H+ + NADH + Pyruvate  (cyrosol)

7. pyruvate:thiamin diphosphate acetaldehydetransferase, EC 1.2.4.1
   H+ + Pyruvate + TPP -> CO2 + 2-Hydroxyethyl-ThPP  (cyrosol)

8. 2-(alpha-Hydroxyethyl)thiamine diphosphate:lipoamide, EC 1.2.4.1
   Lipoamide + 2-Hydroxyethyl-ThPP <-> TPP + S-Acetyldihydrolipoamide  (cyrosol)

9. acetyl-CoA:enzyme N6-(dihydrolipoyl)lysine S-acetyltransferase, EC 2.3.1.12
   Acetyl-CoA + Dihydrolipoamide <-> CoA + S-Acetyldihydrolipoamide  (cyrosol)

10. D-Glyceraldehyde-3-phosphate:NAD+ oxidoreductase(phosphorylating), EC 1.2.1.12
   Phosphate + NAD + Glyceraldehyde3-phosphate <-> NADH + 1,3-Bisphospho-D-glycerate  (cyrosol)

11. ATP:3-phospho-D-glycerate 1-phosphotransferase, EC 2.7.2.3
   H+ + ATP + 3-Phosphoglycerate <-> ADP + 1,3-Bisphospho-D-glycerate  (cyrosol)

12. Ethanol:NAD+ oxidoreductase, EC 1.1.1.1
   NAD + Ethanol <-> Acetaldehyde + H+ + NADH  (cyrosol)

13. 2-Phospho-D-glycerate 2,3-phosphomutase, EC 5.4.2.1
   2-Phospho-D-glycerate <-> 3-Phosphoglycerate  (cyrosol)

14. ATP:oxaloacetate carboxy-lyase (transphosphorylating), EC 4.1.1.49
   H+ + ATP + Oxaloacetate -> ADP + CO2 + Phosphoenolpyruvate  (cyrosol)

15. D-Glyceraldehyde-3-phosphate ketol-isomerase, EC 5.3.1.1
   Glyceraldehyde3-phosphate <-> Glycerone-phosphate  (cyrosol)